Pathway: Ribosome - Leptospira interrogans serovar Lai IPAV
KEGG pathway lie03010
Organism: Leptospira interrogans serovar Lai IPAV (Prokaryotes > Bacteria > Spirochaetota > Leptospira)
Derived from the reference map by orthology, which does not show that the pathway is active here.
Class: Genetic Information Processing > Translation

[Genes]
rrs (LIF_A2003): 16S ribosomal RNA [K01977]
rrs (LIF_A2493): 16S ribosomal RNA [K01977]
rrl (LIF_A0436): 23S ribosomal RNA [K01980]
rrl (LIF_A2577): 23S ribosomal RNA [K01980]
rrf (LIF_A0151): 5S ribosomal RNA [K01985]
rpsA (LIF_A1023): 30S ribosomal protein S1 [K02945]
rpsB (LIF_A2646): 30S ribosomal protein S2 [K02967]
rpsC (LIF_A0607): 30S ribosomal protein S3 [K02982]
rpsD (LIF_A0627): 30S ribosomal protein S4 [K02986]
rpsE (LIF_A0618): 30S ribosomal protein S5 [K02988]
rpsF (LIF_A1356): 30S ribosomal protein S6 [K02990]
rpsG (LIF_A2737): 30S ribosomal protein S7 [K02992]
rpsH (LIF_A0615): 30S ribosomal protein S8 [K02994]
rpsI (LIF_A2731): 30S ribosomal protein S9 [K02996]
rpsJ (LIF_A0600): 30S ribosomal protein S10 [K02946]
rpsK (LIF_A0626): 30S ribosomal protein S11 [K02948]
rpsL (LIF_A2738): 30S ribosomal protein S12 [K02950]
rpsM (LIF_A0625): 30S ribosomal protein S13 [K02952]
rpsN (LIF_A0614): 30S ribosomal protein S14 [K02954]
rpsO (LIF_A0770): 30S ribosomal protein S15 [K02956]
rpsP (LIF_A1956): 30S ribosomal protein S16 [K02959]
rpsQ (LIF_A0610): 30S ribosomal protein S17 [K02961]
rpsR (LIF_A1358): 30S ribosomal protein S18 [K02963]
rpsS (LIF_A0605): 30S ribosomal protein S19 [K02965]
rpsT (LIF_A3040): 30S ribosomal protein S20 [K02968]
LIF_A1818: 30S ribosomal protein S21 [K02970]
rplA (LIF_A2743): 50S ribosomal protein L1 [K02863]
rplB (LIF_A0604): 50S ribosomal protein L2 [K02886]
rplC (LIF_A0601): 50S ribosomal protein L3 [K02906]
rplD (LIF_A0602): 50S ribosomal protein L4 [K02926]
rplE (LIF_A0613): 50S ribosomal protein L5 [K02931]
rplF (LIF_A0616): 50S ribosomal protein L6 [K02933]
rplI (LIF_A1359): 50S ribosomal protein L9 [K02939]
rplJ (LIF_A2742): 50S ribosomal protein L10 [K02864]
rplK (LIF_A2744): 50S ribosomal protein L11 [K02867]
rplL (LIF_A2741): 50S ribosomal protein L7/L12 [K02935]
rplM (LIF_A2732): 50S ribosomal protein L13 [K02871]
rplN (LIF_A0611): 50S ribosomal protein L14 [K02874]
rplO (LIF_A0620): 50S ribosomal protein L15 [K02876]
rplP (LIF_A0608): 50S ribosomal protein L16 [K02878]
rplQ (LIF_A0629): 50S ribosomal protein L17 [K02879]
rplR (LIF_A0617): 50S ribosomal protein L18 [K02881]
rplS (LIF_A1952): 50S ribosomal protein L19 [K02884]
rplT (LIF_A1009): 50S ribosomal protein L20 [K02887]
rplU (LIF_A0695): 50S ribosomal protein L21 [K02888]
rplV (LIF_A0606): 50S ribosomal protein L22 [K02890]
rplW (LIF_A0603): 50S ribosomal protein L23 [K02892]
rplX (LIF_A0612): 50S ribosomal protein L24 [K02895]
rplY (LIF_A3057): 50S ribosomal protein L25 [K02897]
rpmA (LIF_A0697): 50S ribosomal protein L27 [K02899]
rpmB (LIF_A1759): 50S ribosomal protein L28 [K02902]
LIF_A0609: 50S ribosomal protein L29 [K02904]
rpmD (LIF_A0619): 50S ribosomal protein L30 [K02907]
rpmE (LIF_A0827): 50S ribosomal protein L31 [K02909]
rpmF (LIF_A1026): 50S ribosomal protein L32 [K02911]
LIF_B178: ribosomal protein L33 [K02913]
LIF_A0152: 50S ribosomal protein L34 [K02914]
rpmI (LIF_A1008): 50S ribosomal protein L35 [K02916]
rpmJ (LIF_A0624): 50S ribosomal protein L36 [K02919]
